Phospholipid Biosynthesis CL(14:0/16:1(9Z)/14:0/16:1(9Z)) (SMP0585837)

Organism: Prevotella pallens ATCC 700821
Category: Metabolite Pathway / Metabolic
Propagated by homology from SMP0001055

Summary:
Phospholipids are membrane components in E. coli. The major phospholipids of E. coli are phosphatidylethanolamine, phosphatidylglycerol, and cardiolipin. All phospholipids contain sn-glycerol-3-phosphate esterified with fatty acids at the sn-1 and sn-2 positions. The reaction starts from a glycerone phosphate (dihydroxyacetone phosphate) produced in glycolysis. The glycerone phosphate is transformed into an sn-glycerol 3-phosphate (glycerol 3 phosphate) by NADPH-driven glycerol-3-phosphate dehydrogenase. sn-Glycerol 3-phosphate is transformed to a 1-acyl-sn-glycerol 3-phosphate (lysophosphatidic acid). This can be achieved by an sn-glycerol-3-phosphate acyltransferase that interacts either with a long-chain acyl-CoA or with an acyl-[acp]. The 1-acyl-sn-glycerol 3-phosphate is transformed into a 1,2-diacyl-sn-glycerol 3-phosphate (phosphatidic acid) through a 1-acylglycerol-3-phosphate O-acyltransferase. This compound is then converted into a CPD-diacylglycerol through a CTP phosphatidate cytididyltransferase. CPD-diacylglycerol can be transformed either into an L-1-phosphatidylserine or an L-1-phosphatidylglycerol-phosphate through a phosphatidylserine synthase or a phosphatidylglycerophosphate synthase, respectively. The L-1-phosphatidylserine transforms into L-1-phosphatidylethanolamine through a phosphatidylserine decarboxylase. On the other hand, L-1-phosphatidylglycerol-phosphate gets transformed into an L-1-phosphatidyl-glycerol through a phosphatidylglycerophosphatase. These 2 products combine to produce a cardiolipin and an ethanolamine. The L-1 phosphatidyl-glycerol can also interact with cardiolipin synthase resulting in a glycerol and a cardiolipin.